S28_minglc_871_04-11-2021 (andreas-wagner-uzh/community-assembly-2022): Phenylalanine metabolism
Organism: an organism or community that the file does not name
7 reactions.
The model file names no subsystems; reactions are grouped by the subsystem or pathway that their identifiers have in BiGG, VMH, KEGG or MetaCyc, so a group may be only a fragment of its pathway.

1. Phenyllactate:NADP+ oxidoreductase
   NADP + PLCT <=> NADPH + H+ + phpyr  (cytosol)

2. Phenylpyruvate carboxy-lyase
   phpyr => CO2 + pacald  (cytosol)

3. N-Benzoylglycine amidohydrolase
   Glycine + Benzoate => H2O + Hippurate  (cytosol)

4. 2-phenylacetamide amidohydrolase
   H2O + 2-Phenylacetamide => NH3 + pac  (cytosol)

5. L-Phenylalanine,tetrahydrobiopterin:oxygen oxidoreductase
   O2 + L-Phenylalanine + Tetrahydrobiopterin => H2O + L-Tyrosine + Dihydrobiopterin  (cytosol)

6. (S)-3-hydroxyacyl-CoA:NAD+ oxidoreductase
   NAD + 3hadpcoa => NADH + H+ + oxadpcoa  (cytosol)

7. trans-Cinnamate,NADH:oxygen oxidoreductase (2,3-hydroxylating)
   NADH + O2 + H+ + cinnm => NAD + cenchddd  (cytosol)